Chlorocyclohexane and chlorobenzene degradation in Staphylococcus aureus subsp. aureus JH1
Subsystem of 359787.11 (emmamglass/PATHGENN), a genome-scale metabolic model of Staphylococcus aureus subsp. aureus JH1. It holds 3 reactions and 6 genes.
The model file names no subsystems; reactions are grouped by the subsystem or pathway that their identifiers have in BiGG, VMH, KEGG or MetaCyc, so a group may be only a fragment of its pathway.
The model names genes by KEGG entries, such as sau:SA2310. These are probably homologs, not this organism's own genes.

reaction | equation | compartment | EC | gene rule | PMID
rxn03706 | 4-Chlorocatechol + O2 => 5-Chloro-2-hydroxymuconic semialdehyde + H+ | cytosol | 1.13.11.2 | sau:SA2310 or sau:SA1037 | -
26DICHDIOX-RXN | 2,6-Dichlorohydroquinone + H2O + O2 <=> 2-Chloromaleylacetate + 2 H+ + Cl- | cytosol | 1.13.11.- | rdi:CMV14_03800 | -
Chloroacetic acid halidohydrolase | H2O + Chloroacetic acid <=> H+ + Cl- + Glycolate | cytosol | 3.8.1.2, 3.8.1.3 | mpz:Marpi_2116 or pya:PYCH_18700 or lfu:HR49_09695 | -

Genes: sau:SA2310, sau:SA1037, rdi:CMV14_03800, mpz:Marpi_2116, pya:PYCH_18700, lfu:HR49_09695